Transport, Inner Membrane in Pseudomonas putida KT2440 (part 2 of 2)
Subsystem of iJN1463_naringenin_corrected (SBGlab/introduccion_a_FLYCOP), a genome-scale metabolic model of Pseudomonas putida KT2440. It holds 286 reactions and 231 genes.
The model file names no subsystems; reactions are grouped by the subsystem or pathway that their identifiers have in BiGG, VMH, KEGG or MetaCyc, so a group may be only a fragment of its pathway.

- ATP [cytosol] + H2O [cytosol] + Phosphatidylglycerol (dioctadecanoyl, n-C18:0) [cytosol] → ADP [cytosol] + H+ [cytosol] + Phosphate [cytosol] + Phosphatidylglycerol (dioctadecanoyl, n-C18:0) [periplasm]. Phosphatidylglycerol transport via ABC system (n-C18:0, periplasm), encoded by PP_4935.
- ATP [cytosol] + H2O [cytosol] + Phosphatidylglycerol (dioctadec-11-enoyl, n-C18:1) [cytosol] → ADP [cytosol] + H+ [cytosol] + Phosphate [cytosol] + Phosphatidylglycerol (dioctadec-11-enoyl, n-C18:1) [periplasm]. Phosphatidylglycerol transport via ABC system (n-C18:1, periplasm), encoded by PP_4935.
- ATP [cytosol] + H2O [cytosol] + Phosphatidylglycerophosphate (didodecanoyl, n-C12:0) [cytosol] → ADP [cytosol] + H+ [cytosol] + Phosphate [cytosol] + Phosphatidylglycerophosphate (didodecanoyl, n-C12:0) [periplasm]. Phosphatidylglycerophosphate transport via ABC system (n-C12:0, periplasm), encoded by PP_4935.
- ATP [cytosol] + H2O [cytosol] + Phosphatidylglycerophosphate (ditetradecanoyl, n-C14:0) [cytosol] → ADP [cytosol] + H+ [cytosol] + Phosphate [cytosol] + Phosphatidylglycerophosphate (ditetradecanoyl, n-C14:0) [periplasm]. Phosphatidylglycerophosphate transport via ABC system (n-C14:0, periplasm), encoded by PP_4935.
- ATP [cytosol] + H2O [cytosol] + Phosphatidylglycerophosphate (ditetradec-7-enoyl, n-C14:1) [cytosol] → ADP [cytosol] + H+ [cytosol] + Phosphate [cytosol] + Phosphatidylglycerophosphate (ditetradec-7-enoyl, n-C14:1) [periplasm]. Phosphatidylglycerophosphate transport via ABC system (n-C14:1, periplasm), encoded by PP_4935.
- ATP [cytosol] + H2O [cytosol] + Phosphatidylglycerophosphate (dihexadecanoyl, n-C16:0) [cytosol] → ADP [cytosol] + H+ [cytosol] + Phosphate [cytosol] + Phosphatidylglycerophosphate (dihexadecanoyl, n-C16:0) [periplasm]. Phosphatidylglycerophosphate transport via ABC system (n-C16:0, periplasm), encoded by PP_4935.
- ATP [cytosol] + H2O [cytosol] + Phosphatidylglycerophosphate (dihexadec-9-enoyl, n-C16:1) [cytosol] → ADP [cytosol] + H+ [cytosol] + Phosphate [cytosol] + Phosphatidylglycerophosphate (dihexadec-9-enoyl, n-C16:1) [periplasm]. Phosphatidylglycerophosphate transport via ABC system (n-C16:1, periplasm), encoded by PP_4935.
- ATP [cytosol] + H2O [cytosol] + Phosphatidylglycerophosphate (dioctadecanoyl, n-C18:0) [cytosol] → ADP [cytosol] + H+ [cytosol] + Phosphate [cytosol] + Phosphatidylglycerophosphate (dioctadecanoyl, n-C18:0) [periplasm]. Phosphatidylglycerophosphate transport via ABC system (n-C18:0, periplasm), encoded by PP_4935.
- ATP [cytosol] + H2O [cytosol] + Phosphatidylglycerophosphate (dioctadec-11-enoyl, n-C18:1) [cytosol] → ADP [cytosol] + H+ [cytosol] + Phosphate [cytosol] + Phosphatidylglycerophosphate (dioctadec-11-enoyl, n-C18:1) [periplasm]. Phosphatidylglycerophosphate transport via ABC system (n-C18:1, periplasm), encoded by PP_4935.
- H+ [periplasm] + L-Phenylalanine [periplasm] ⇌ H+ [cytosol] + L-Phenylalanine [cytosol]. L-phenylalanine reversible transport via proton symport (periplasm), encoded by PP_4492 or PP_4495 or PP_0927.
- H+ [periplasm] + Phenylpyruvate [periplasm] ⇌ H+ [cytosol] + Phenylpyruvate [cytosol]. Phenylpyruvate transport in via proton symport, no gene assigned.
- 3 Sodium [periplasm] + Phosphate [periplasm] → 3 Sodium [cytosol] + Phosphate [cytosol]. Phosphate transport in via three Na+ symporter (periplasm), encoded by PP_0145. Closed in the default model.
- Sodium [periplasm] + (R)-Pantothenate [periplasm] → Sodium [cytosol] + (R)-Pantothenate [cytosol]. Pantothenate sodium symporter (periplasm), encoded by PP_4524.
- Reduced pyrroloquinoline-quinone [cytosol] ⇌ Reduced pyrroloquinoline-quinone [periplasm]. Pyrrolo quinoline quinone transport inner membrane, no gene assigned.
- Pyrroloquinoline-quinone [cytosol] ⇌ Pyrroloquinoline-quinone [periplasm]. Pyrrolo quinoline quinone transport inner membrane, no gene assigned.
- ATP [cytosol] + H2O [cytosol] + L-Prolinylglycine [periplasm] → ADP [cytosol] + H+ [cytosol] + Phosphate [cytosol] + L-Prolinylglycine [cytosol]. L-Prolinylglycine (Pro-Gly) transport via ABC system (periplasm), encoded by (PP_0882 or PP_0884 or PP_0885) and PP_0881 and PP_0880 and PP_0879 and PP_0878.
- ATP [cytosol] + H2O [cytosol] + L-Proline [periplasm] → ADP [cytosol] + H+ [cytosol] + Phosphate [cytosol] + L-Proline [cytosol]. L-proline transport via ABC system (periplasm), encoded by (PP_1297 and PP_1299 and PP_1300 and PP_1298) or (PP_2774 and PP_2775) or (PP_0868 and (PP_0869 or PP_0871) and PP_0870).
- H+ [periplasm] + L-Proline [periplasm] → H+ [cytosol] + L-Proline [cytosol]. L-proline reversible transport via proton symport (periplasm), encoded by PP_2914 or PP_5031 or PP_1059.
- Sodium [periplasm] + L-Proline [periplasm] → Sodium [cytosol] + L-Proline [cytosol]. Na+/Proline-L symporter (periplasm), encoded by PP_4946.
- ATP [cytosol] + H2O [cytosol] + Putrescine [periplasm] → ADP [cytosol] + H+ [cytosol] + Phosphate [cytosol] + Putrescine [cytosol]. Putrescine transport via ABC system (periplasm) (EC 3.6.3.31), encoded by (PP_0411 and PP_0413 and PP_0414 and PP_0412) or (PP_5180 and PP_5179 and PP_5178 and PP_5177) or (PP_5181 and PP_5179 and PP_5178 and PP_5177) or (PP_3147 and PP_5179 and PP_5178 and PP_5177) or (PP_5341 and PP_5179 and PP_5178 and PP_5177) or (PP_0873 and PP_5179 and PP_5178 and PP_5177).
- H+ [periplasm] + Putrescine [periplasm] → H+ [cytosol] + Putrescine [cytosol]. Putrescine transport in via proton symport, encoded by PP_1229 or PP_2586 or PP_2802.
- Pyridoxamine [periplasm] → Pyridoxamine [cytosol]. Pyridoxamine import, no gene assigned.
- P-methyltoluene [periplasm] → P-methyltoluene [cytosol]. P methyltoluene passive diffusion, no gene assigned.
- H+ [periplasm] + Quinate [periplasm] ⇌ H+ [cytosol] + Quinate [cytosol]. Quinateproton symport transport, encoded by PP_2553.
- 3 hydroxydecanoic acid [periplasm] ⇌ 3 hydroxydecanoic acid [cytosol]. R 3 Hydroxy acid transport diffusion C100   periplasm, no gene assigned.
- 3 Hydroxy 4Z decenic acid [periplasm] ⇌ 3 Hydroxy 4Z decenic acid [cytosol]. R 3 Hydroxy acid transport diffusion C101   periplasm, no gene assigned.
- 3 Hydroxydodecanoic acid [periplasm] ⇌ 3 Hydroxydodecanoic acid [cytosol]. R 3 Hydroxy acid transport diffusion C120   periplasm, no gene assigned.
- 3 Hydroxydodecanoic 6 en acid [periplasm] ⇌ 3 Hydroxydodecanoic 6 en acid [cytosol]. R 3 Hydroxy acid transport diffusion C121d6   periplasm, no gene assigned.
- 3 Hydroxydodecanoic 5 en acid [periplasm] ⇌ 3 Hydroxydodecanoic 5 en acid [cytosol]. R 3 Hydroxy acid transport diffusion C121   periplasm, no gene assigned.
- 3 Hydroxytetradecanoic acid [periplasm] ⇌ 3 Hydroxytetradecanoic acid [cytosol]. R 3 Hydroxy acid transport diffusion C140   periplasm, no gene assigned.
- 3 hydroxy 5Z tetradecenic acid [periplasm] ⇌ 3 hydroxy 5Z tetradecenic acid [cytosol]. R 3 Hydroxy acid transport diffusion C141   periplasm, no gene assigned.
- 3 hydroxy cis myristol 7 en [periplasm] ⇌ 3 hydroxy cis myristol 7 en [cytosol]. R 3 Hydroxy acid transport diffusion C141   periplasm, no gene assigned.
- 3 hydroxy 5Z 8Z tetradecedienic acid [periplasm] ⇌ 3 hydroxy 5Z 8Z tetradecedienic acid [cytosol]. R 3 Hydroxy acid transport diffusion C142   periplasm, no gene assigned.
- 3 Hydroxyhexadecanoic acid [periplasm] ⇌ 3 Hydroxyhexadecanoic acid [cytosol]. R 3 Hydroxy acid transport diffusion C160   periplasm, no gene assigned.
- (R)-3-Hydroxybutanoate [periplasm] ⇌ (R)-3-Hydroxybutanoate [cytosol]. R 3 Hydroxy acid transport diffusion C40   periplasm, no gene assigned.
- 3 Hydroxypentanoic acid [periplasm] ⇌ 3 Hydroxypentanoic acid [cytosol]. R 3 Hydroxy acid transport diffusion C50   periplasm, no gene assigned.
- 3 hydroxyhexanoic acid [periplasm] ⇌ 3 hydroxyhexanoic acid [cytosol]. R 3 Hydroxy acid transport diffusion C60   periplasm, no gene assigned.
- 3 hydroxyheptanoic acid [periplasm] ⇌ 3 hydroxyheptanoic acid [cytosol]. R 3 Hydroxy acid transport diffusion C70   periplasm, no gene assigned.
- 3 hydroxyoctanoic acid [periplasm] ⇌ 3 hydroxyoctanoic acid [cytosol]. R 3 Hydroxy acid transport diffusion C80   periplasm, no gene assigned.
- 3 hydroxynonanoic acid [periplasm] ⇌ 3 hydroxynonanoic acid [cytosol]. R 3 Hydroxy acid transport diffusion C90   periplasm, no gene assigned.
- 3 Hydroxy 10 phenyldecanoic acid [periplasm] ⇌ 3 Hydroxy 10 phenyldecanoic acid [cytosol]. R 3 Hydroxyphenyl acid transport diffusion C100   periplasm, no gene assigned.
- 3 Hydroxyphenylbutanoic acid [periplasm] ⇌ 3 Hydroxyphenylbutanoic acid [cytosol]. R 3 Hydroxyphenyl acid transport diffusion C40   periplasm, no gene assigned.
- 3 Hydroxy 5 phenylpentanoic acic [periplasm] ⇌ 3 Hydroxy 5 phenylpentanoic acic [cytosol]. R 3 Hydroxyphenyl acid transport diffusion C50   periplasm, no gene assigned.
- 3 Hydroxy 6 phenylhexanoic acid [periplasm] ⇌ 3 Hydroxy 6 phenylhexanoic acid [cytosol]. R 3 Hydroxyphenyl acid transport diffusion C60   periplasm, no gene assigned.
- 3 Hydroxy 7 phenylheptanoic acid [periplasm] ⇌ 3 Hydroxy 7 phenylheptanoic acid [cytosol]. R 3 Hydroxyphenyl acid transport diffusion C70   periplasm, no gene assigned.
- 3 Hydroxy 8 phenyloctanoic acid [periplasm] ⇌ 3 Hydroxy 8 phenyloctanoic acid [cytosol]. R 3 Hydroxyphenyl acid transport diffusion C80   periplasm, no gene assigned.
- 3 Hydroxy 9 phenylnonanoic acid [periplasm] ⇌ 3 Hydroxy 9 phenylnonanoic acid [cytosol]. R 3 Hydroxyphenyl acid transport diffusion C90   periplasm, no gene assigned.
- 3 Hydroxy 4 acetylthiobutanoic acid [periplasm] ⇌ 3 Hydroxy 4 acetylthiobutanoic acid [cytosol]. R 3 Hydroxyacetylthio acid transport diffusion C40   periplasm, no gene assigned.
- 3 Hydroxy 6acetylthiohexanoic acid [periplasm] ⇌ 3 Hydroxy 6acetylthiohexanoic acid [cytosol]. R 3 Hydroxyacetylthio acid transport diffusion C60   periplasm, no gene assigned.
- ATP [cytosol] + H2O [cytosol] + D-Ribose [periplasm] → ADP [cytosol] + H+ [cytosol] + Phosphate [cytosol] + D-Ribose [cytosol]. D-ribose transport via ABC system (periplasm) (EC 3.6.3.17), encoded by PP_2455 and PP_2454 and PP_2456 and PP_2459.
- H+ [periplasm] + Antimonite [periplasm] → H+ [cytosol] + Antimonite [cytosol]. Antimonite ireversible transport via symport  periplasm, no gene assigned.
- H+ [periplasm] + L-Serine [periplasm] ⇌ H+ [cytosol] + L-Serine [cytosol]. L-serine reversible transport via proton symport (periplasm), encoded by PP_3589.
- Sodium [periplasm] + L-Serine [periplasm] → Sodium [cytosol] + L-Serine [cytosol]. L-serine via sodium symport (periplasm), encoded by PP_2443.
- H+ [periplasm] + Shikimate [periplasm] → H+ [cytosol] + Shikimate [cytosol]. Shikimate transport in via proton symport (periplasm), encoded by PP_2553.
- ATP [cytosol] + H2O [cytosol] + Sulfite [periplasm] → ADP [cytosol] + H+ [cytosol] + Phosphate [cytosol] + Sulfite [cytosol]. Sulfite transport via ABC system (periplasm), encoded by (PP_5168 and PP_5170 and PP_5169 and PP_4305) or (PP_5168 and PP_5171 and PP_5170 and PP_5169).
- Sodium [periplasm] + Sulfate [periplasm] → Sodium [cytosol] + Sulfate [cytosol]. Sulfate transport via sodium symport, encoded by PP_3931.
- ATP [cytosol] + H2O [cytosol] + Spermidine [periplasm] → ADP [cytosol] + H+ [cytosol] + Phosphate [cytosol] + Spermidine [cytosol]. Spermidine transport via ABC system (periplasm) (EC 3.6.3.31), encoded by PP_0411 and PP_0413 and PP_0414 and PP_0412.
- 2 H+ [periplasm] + Succinate [periplasm] → 2 H+ [cytosol] + Succinate [cytosol]. Succinate transport via proton symport (2 H) (periplasm), encoded by PP_1188 or PP_2056 or PP_2255.
- ATP [cytosol] + H2O [cytosol] + Sulfoacetate [periplasm] → ADP [cytosol] + H+ [cytosol] + Phosphate [cytosol] + Sulfoacetate [cytosol]. Sulfoacetate transport via ABC system (periplasm), encoded by (PP_0233 and PP_0232 and PP_0231) or (PP_0237 and PP_0240 and PP_0239).
- Trans 4 Hydroxycinnamate [periplasm] ⇌ Trans 4 Hydroxycinnamate [cytosol]. T4HCINNM transport via diffusion  periplasm, no gene assigned.
- ATP [cytosol] + H2O [cytosol] + Taurine [periplasm] → ADP [cytosol] + H+ [cytosol] + Phosphate [cytosol] + Taurine [cytosol]. Taurine transport via ABC system (periplasm) (EC 3.6.3.36), encoded by (PP_0233 and PP_0232 and PP_0231) or (PP_0237 and PP_0240 and PP_0239).
- Thiocyanate [periplasm] ⇌ Thiocyanate [cytosol]. Thiocyanate transport via diffusion  periplasm to periplasm, encoded by PP_s0001.
- Protein disulfide isomerase II (oxidized) [periplasm] + Fused thiol:disulfide interchange protein (reduced) [cytosol] → Protein disulfide isomerase II (reduced) [periplasm] + Fused thiol:disulfide interchange protein (oxidized) [cytosol]. Thiol:disulfide reductase (DsbC), encoded by (PP_1469 and PP_0561) or (PP_1469 and PP_4235).
- Fused thiol:disulfide interchange protein (reduced) [cytosol] + Periplasmic disulfide isomerase/thiol-disulphide oxidase (oxidized) [periplasm] → Fused thiol:disulfide interchange protein (oxidized) [cytosol] + Periplasmic disulfide isomerase/thiol-disulphide oxidase (reduced) [periplasm]. Thiol:disulfide reductase (DsbG), encoded by (PP_4235 and PP_4237) or (PP_0561 and PP_4237).
- H+ [periplasm] + Thymine [periplasm] → H+ [cytosol] + Thymine [cytosol]. Thymine transport out via proton antiport  periplasm, encoded by PP_4035.
- 2 4 6 Trinitrotoluene [periplasm] → 2 4 6 Trinitrotoluene [cytosol]. Trinitrotoluene transport via diffusion  periplasm to cytosol  irreversible, no gene assigned.
- Toluene [periplasm] → Toluene [cytosol]. Toluene transport via diffusion, no gene assigned.
- H+ [periplasm] + L-Tryptophan [periplasm] ⇌ H+ [cytosol] + L-Tryptophan [cytosol]. L-tryptophan reversible transport via proton symport (periplasm), encoded by PP_0927 or PP_4492.
- H+ [periplasm] + Tetracycline [periplasm] → H+ [cytosol] + Tetracycline [cytosol]. Tetracycline transport, no gene assigned.
- H+ [periplasm] + L-Tyrosine [periplasm] ⇌ H+ [cytosol] + L-Tyrosine [cytosol]. L-tyrosine reversible transport via proton symport (periplasm), encoded by PP_4492 or PP_4495 or PP_0927.
- 4-Hydroxybenzoate [periplasm] + H+ [periplasm] ⇌ 4-Hydroxybenzoate [cytosol] + H+ [cytosol]. UHBZ1t LPAREN pp RPAREN, encoded by PP_1376.
- H+ [periplasm] + Uracil [periplasm] → H+ [cytosol] + Uracil [cytosol]. Uracil transport in via proton symport (periplasm), encoded by PP_0745 or PP_4290 or PP_3992 or PP_4643.
- 2 H+ [periplasm] + Urea [periplasm] → 2 H+ [cytosol] + Urea [cytosol]. Urea reversible transport via proton symport  2 H, encoded by PP_4302.
- Urea [periplasm] ⇌ Urea [cytosol]. Urea transport via facilitate diffusion (periplasm), encoded by PP_1076.
- H+ [periplasm] + Uridine [periplasm] ⇌ H+ [cytosol] + Uridine [cytosol]. Uridine transport in via proton symport (periplasm), no gene assigned.
- ATP [cytosol] + H2O [cytosol] + L-Valine [periplasm] → ADP [cytosol] + H+ [cytosol] + Phosphate [cytosol] + L-Valine [cytosol]. L-valine transport via ABC system (periplasm), encoded by (PP_1137 and PP_1138 and PP_1139 and PP_1140 and PP_1141) or (PP_4863 and PP_4864 and PP_4866 and PP_4867 and PP_4865) or (PP_1137 and PP_1138 and PP_1139 and PP_1140 and PP_1141) or (PP_1297 and PP_1299 and PP_1300 and PP_1298).
- H+ [periplasm] + L-Valine [periplasm] ⇌ H+ [cytosol] + L-Valine [cytosol]. L-valine reversible transport via proton symport (periplasm), encoded by PP_4184.
- H+ [periplasm] + Vanillate [periplasm] ⇌ H+ [cytosol] + Vanillate [cytosol]. Vanillateproton symport transport, encoded by PP_3740.
- H+ [periplasm] + Vanillin [periplasm] ⇌ H+ [cytosol] + Vanillin [cytosol]. Vanillinproton symport transport, encoded by PP_3740.
- H+ [periplasm] + Xanthine [periplasm] → H+ [cytosol] + Xanthine [cytosol]. Xanthine transport in via proton symport (periplasm), encoded by PP_3992 or PP_0745 or PP_4290 or PP_4643.
- H+ [periplasm] + Potassium [periplasm] + Zinc [cytosol] → H+ [cytosol] + Potassium [cytosol] + Zinc [periplasm]. Zinc transport out via antiport (periplasm), encoded by PP_0026.
- Sodium [periplasm] + 4 Hydroxypentanoate [periplasm] → Sodium [cytosol] + 4 Hydroxypentanoate [cytosol]. 4 Hydroxypentanoate transport via Na symport, encoded by PP_2796 and PP_2797.
- Sodium [periplasm] + 4 Oxopentanoate [periplasm] → Sodium [cytosol] + 4 Oxopentanoate [cytosol]. 4 Oxopentanoate transport via Na symport, encoded by PP_2796 and PP_2797.
- N Acetylmethionine sulfoximine [periplasm] ⇌ N Acetylmethionine sulfoximine [cytosol]. N Acetylmethionine sulfoximine transport citoplasm, no gene assigned.
- N Acetylphosphinothricin [periplasm] ⇌ N Acetylphosphinothricin [cytosol]. N Acetylphosphinothricin transport citoplasm, no gene assigned.
- 2 Decanone [periplasm] ⇌ 2 Decanone [cytosol]. D2ONE transport via diffusion periplasm, no gene assigned.
- 3 Decanone [periplasm] ⇌ 3 Decanone [cytosol]. D3ONE transport via diffusion periplasm, no gene assigned.
- 4 Decanone [periplasm] ⇌ 4 Decanone [cytosol]. D4ONE transport via diffusion periplasm, no gene assigned.
- Methionine sulfoximine [periplasm] ⇌ Methionine sulfoximine [cytosol]. Methionine sulfoximine transport citoplasm, no gene assigned.
- 2 Nonanone [periplasm] ⇌ 2 Nonanone [cytosol]. N2ONE transport via diffusion periplasm, no gene assigned.
- L Phosphinothricin [periplasm] ⇌ L Phosphinothricin [cytosol]. L Phosphinothricin transport citoplasm, no gene assigned.
- 2 Undecanone [periplasm] ⇌ 2 Undecanone [cytosol]. UND2ONE transport via diffusion periplasm, no gene assigned.
- 6-Hydroxynicotinate [periplasm] + H+ [periplasm] ⇌ 6-Hydroxynicotinate [cytosol] + H+ [cytosol]. 6 Hydroxy Nicotinic acid transport via proton symport  periplasm, encoded by PP_3940.
- 4-Aminobutanoate [periplasm] + H+ [periplasm] → 4-Aminobutanoate [cytosol] + H+ [cytosol]. 4-aminobutyrate transport in via proton symport (periplasm), encoded by PP_4106 or PP_2543 or PP_2911 or PP_4756.
- Acetoacetate [periplasm] + H+ [periplasm] ⇌ Acetoacetate [cytosol] + H+ [cytosol]. Acetoacetate transport via proton symport  (periplasm), encoded by PP_3124.
- Acetaldehyde [periplasm] ⇌ Acetaldehyde [cytosol]. Acetaldehyde reversible transport (periplasm), no gene assigned.
- R Acetoin [periplasm] + H+ [periplasm] → R Acetoin [cytosol] + H+ [cytosol]. R  acetoin transport via proton symport  periplasm, no gene assigned.
- Acetate [periplasm] + H+ [periplasm] ⇌ Acetate [cytosol] + H+ [cytosol]. Acetate reversible transport via proton symport (periplasm), no gene assigned.
- Acetate [periplasm] + Sodium [periplasm] → Acetate [cytosol] + Sodium [cytosol]. Na+/Acetate symport (periplasm), encoded by PP_1743.
- Acetate [periplasm] + 2 H+ [periplasm] → Acetate [cytosol] + 2 H+ [cytosol]. Acetate transport in via proton symport, encoded by PP_1188.
- Adenine [periplasm] + H+ [periplasm] ⇌ Adenine [cytosol] + H+ [cytosol]. Adenine transport via proton symport (reversible) (periplasm), encoded by PP_4653.
- Adenosylcobalamin [periplasm] + ATP [cytosol] + H2O [cytosol] → Adenosylcobalamin [cytosol] + ADP [cytosol] + H+ [cytosol] + Phosphate [cytosol]. Adenosylcobalamin transport via ABC system (periplasm), encoded by (PP_0524 and PP_4687 and PP_4688) or (PP_0524 and PP_2417 and PP_2416).
- 2-Aminoethylphosphonate [periplasm] + ATP [cytosol] + H2O [cytosol] → 2-Aminoethylphosphonate [cytosol] + ADP [cytosol] + H+ [cytosol] + Phosphate [cytosol]. AEP transport via ABC system periplasm, encoded by (PP_0825 and PP_0824 and PP_0826 and PP_0827) or (PP_5135 and PP_5137 and PP_5136).
- Silver [periplasm] → Silver [cytosol]. Copper transport in via permease  no H, no gene assigned.
- 2-Oxoglutarate [periplasm] + H+ [periplasm] ⇌ 2-Oxoglutarate [cytosol] + H+ [cytosol]. 2-oxoglutarate reversible transport via symport (periplasm), encoded by PP_1400.
- D-Alanyl-D-alanine [periplasm] + ATP [cytosol] + H2O [cytosol] → ADP [cytosol] + D-Alanyl-D-alanine [cytosol] + H+ [cytosol] + Phosphate [cytosol]. D-alanyl-D-alanine (DalaDala) transport via ABC system (periplasm), encoded by (PP_0882 or PP_0884 or PP_0885) and PP_0881 and PP_0880 and PP_0879 and PP_0878.
- L-Alanine [periplasm] + ATP [cytosol] + H2O [cytosol] → ADP [cytosol] + L-Alanine [cytosol] + H+ [cytosol] + Phosphate [cytosol]. L-alanine transport via ABC system (periplasm), encoded by PP_1137 and PP_1138 and PP_1139 and PP_1140 and PP_1141.
- L-Alanine [periplasm] + H+ [periplasm] → L-Alanine [cytosol] + H+ [cytosol]. L-alanine transport in via proton symport (periplasm), encoded by PP_4840.
- L-Alanine [periplasm] + Sodium [periplasm] → L-Alanine [cytosol] + Sodium [cytosol]. L-alanine transport in via sodium symport (periplasm), encoded by PP_0496.
- L-Aspartate [periplasm] + ATP [cytosol] + H2O [cytosol] → ADP [cytosol] + L-Aspartate [cytosol] + H+ [cytosol] + Phosphate [cytosol]. L-aspartate transport via ABC system (periplasm) (EC 3.6.3.21), encoded by (PP_1297 and PP_1299 and PP_1300 and PP_1298) or (PP_1071 and PP_1070 and PP_1068 and PP_1069).
- L-Aspartate [periplasm] + H+ [periplasm] → L-Aspartate [cytosol] + H+ [cytosol]. L-aspartate transport in via proton symport (periplasm), encoded by PP_0137.
- Beta-Alanine [periplasm] + H+ [periplasm] → Beta-Alanine [cytosol] + H+ [cytosol]. Beta-alanine transport in via proton symport (periplasm), encoded by PP_4840 or PP_0284.
- (R)-3-Hydroxybutanoate [periplasm] + H+ [periplasm] → (R)-3-Hydroxybutanoate [cytosol] + H+ [cytosol]. Transport of (r)-3-hydroxybutanoate [extraorganism-cytosol](passive), encoded by PP_3074.
- Biliverdin cytosol [periplasm] ⇌ Biliverdin cytosol [cytosol]. Biliverdin transport via diffusion  periplasm to cytoplasm, no gene assigned.
- R R 2 3 Butanediol [periplasm] ⇌ R R 2 3 Butanediol [cytosol]. Butanediol  pasive diffusion, no gene assigned.
- Biotin [periplasm] + H+ [periplasm] → Biotin [cytosol] + H+ [cytosol]. Biotin transport via proton symport (periplasm), no gene assigned.
- ATP [cytosol] + Butanesulfonate [periplasm] + H2O [cytosol] → ADP [cytosol] + Butanesulfonate [cytosol] + H+ [cytosol] + Phosphate [cytosol]. Butanesulfonate transport via ABC system (periplasm), encoded by (PP_0237 and PP_0240 and PP_0239) or (PP_0233 and PP_0232 and PP_0231).
- Choline [periplasm] + Sodium [periplasm] → Choline [cytosol] + Sodium [cytosol]. Choline  sodium cotransport, encoded by PP_5061 or PP_0229 or PP_3957 or PP_5374.
- Chorismate [periplasm] + H+ [periplasm] ⇌ Chorismate [cytosol] + H+ [cytosol]. Chorismate reversible transport via proton symport  periplasm, no gene assigned.
- Trans-Cinnamate [cytosol] ⇌ Trans-Cinnamate [periplasm]. Cinnamic acid transport  diffusion  periplasm, no gene assigned.
- Citrate [periplasm] + Sodium [periplasm] → Citrate [cytosol] + Sodium [cytosol]. Citrate transport via sodium symport  periplasm, encoded by PP_1416 and PP_1417 and PP_1418.
- Citrate [periplasm] + H+ [periplasm] ⇌ Citrate [cytosol] + H+ [cytosol]. Citrate proton symport periplasm, encoded by PP_2703 or PP_2057 or PP_0147.
- Chloramphenicol [periplasm] → Chloramphenicol [cytosol]. Chloramphenicol transport via diffusion  periplasm to cytosol, no gene assigned.
- CO2 [periplasm] ⇌ CO2 [cytosol]. CO2 transporter via diffusion (periplasm), encoded by PP_s0001.
- Co2+ [cytosol] + H+ [periplasm] + Potassium [periplasm] → Co2+ [periplasm] + H+ [cytosol] + Potassium [cytosol]. Cobalt transport out via proton antiporter (periplasm), encoded by PP_0026.
- Coniferol [periplasm] ⇌ Coniferol [cytosol]. Conyferyl alcohol transport via diffusion   periplasm, no gene assigned.
- Carbon monoxide [periplasm] ⇌ Carbon monoxide [cytosol]. Co transport via diffusion (periplasm to cytosol), encoded by PP_s0001.
- D-Alanine [periplasm] + ATP [cytosol] + H2O [cytosol] → ADP [cytosol] + D-Alanine [cytosol] + H+ [cytosol] + Phosphate [cytosol]. D-alanine transport via ABC peptide transporter, encoded by PP_4863 and PP_4864 and PP_4866 and PP_4867 and PP_4865.
- D-Alanine [periplasm] + H+ [periplasm] → D-Alanine [cytosol] + H+ [cytosol]. D-alanine transport in via proton symport (periplasm), encoded by PP_4840.
- Meso-2,6-Diaminoheptanedioate [periplasm] + ATP [cytosol] + H2O [cytosol] → Meso-2,6-Diaminoheptanedioate [cytosol] + ADP [cytosol] + H+ [cytosol] + Phosphate [cytosol]. M-diaminopimelic acid ABC transport (periplasm), no gene assigned.
- Dopamine [periplasm] ⇌ Dopamine [cytosol]. DOPA transport  periplasm, no gene assigned.
- H+ [periplasm] + D-phenylalanine [periplasm] ⇌ H+ [cytosol] + D-phenylalanine [cytosol]. D phenylalanine reversible transport via proton symport  periplasm, no gene assigned.
- H+ [periplasm] + D-Serine [periplasm] → H+ [cytosol] + D-Serine [cytosol]. D-serine transport in via proton symport (periplasm), encoded by PP_4840.
- H+ [periplasm] + D Tyrosine [periplasm] ⇌ H+ [cytosol] + D Tyrosine [cytosol]. D tyrosine reversible transport via proton symport  periplasm, no gene assigned.
- H+ [periplasm] + D-Lactate [periplasm] ⇌ H+ [cytosol] + D-Lactate [cytosol]. D-lactate transport via proton symport (periplasm), encoded by PP_4735.
- 3-Methylbutanoic acid [periplasm] + H+ [periplasm] → 3-Methylbutanoic acid [cytosol] + H+ [cytosol]. H+/Isovalerate symport (periplasm), no gene assigned.
- 3-Oxoadipate [periplasm] + H+ [periplasm] ⇌ 3-Oxoadipate [cytosol] + H+ [cytosol]. 3OXOADPt LPAREN pp RPAREN, encoded by PP_1378.
- 3,4-Dihydroxybenzoate [periplasm] + H+ [periplasm] ⇌ 3,4-Dihydroxybenzoate [cytosol] + H+ [cytosol]. 3,4DHBZ1t LPAREN pp RPAREN, encoded by PP_1376.
- ATP [cytosol] + Chromate [periplasm] + H2O [cytosol] → ADP [cytosol] + Chromate [cytosol] + H+ [cytosol] + Phosphate [cytosol]. Chromate transport via ABC system (periplasm), encoded by (PP_5168 and PP_5171 and PP_5170 and PP_5169) or (PP_5168 and PP_5170 and PP_5169 and PP_4305).
- Chromate [cytosol] + H+ [periplasm] → Chromate [periplasm] + H+ [cytosol]. Chromate transport out via proton antiport (cytoplasm to periplasm), encoded by PP_2556.
- ATP [cytosol] + L-Cysteine [periplasm] + H2O [cytosol] → ADP [cytosol] + L-Cysteine [cytosol] + H+ [cytosol] + Phosphate [cytosol]. L-cysteine uptake via ABC system (periplasm) (EC 3.6.3.21), encoded by PP_0225 and PP_0227 and PP_0226.
- L-Cysteine [cytosol] → L-Cysteine [periplasm]. L-cysteine export via facilitated transport, encoded by PP_2872.
- H+ [periplasm] + L-Homoserine [cytosol] → H+ [cytosol] + L-Homoserine [periplasm]. L-homoserineserine efflux via proton symport, encoded by PP_2239.
- H+ [periplasm] + L-Homoserine [periplasm] → H+ [cytosol] + L-Homoserine [cytosol]. L homoserine via proton symport, no gene assigned.
- ATP [cytosol] + H2O [cytosol] + Protoheme [periplasm] → ADP [cytosol] + H+ [cytosol] + Phosphate [cytosol] + Protoheme [cytosol]. Protoheme transport via ABC system  periplasm to cytosol, encoded by PP_4689 and PP_4687 and PP_4688 and PP_4686.
- ATP [cytosol] + H2O [cytosol] + Protoheme [cytosol] → ADP [cytosol] + H+ [cytosol] + Protoheme [periplasm] + Phosphate [cytosol]. Protoheme transport via ABC system (periplasm) (EC 3.6.3.41), encoded by PP_4327 and PP_4326 and PP_4325.
- ATP [cytosol] + H2O [cytosol] + L-Threonine [periplasm] → ADP [cytosol] + H+ [cytosol] + Phosphate [cytosol] + L-Threonine [cytosol]. L-threonine transport via ABC system (periplasm), encoded by PP_1137 and PP_1138 and PP_1139 and PP_1140 and PP_1141.
- H+ [periplasm] + L-Threonine [cytosol] → H+ [cytosol] + L-Threonine [periplasm]. L-threonine efflux transport via proton antiport (periplasm), encoded by PP_2239.
- Sodium [periplasm] + L-Threonine [periplasm] → Sodium [cytosol] + L-Threonine [cytosol]. L-threonine  via sodium symport (periplasm), encoded by PP_2443.